Cardiolipin Biosynthesis CL(16:0/18:4(6Z,9Z,12Z,15Z)/18:0/22:5(4Z,7Z,10Z,13Z,16Z)) (SMP0206718)

Organism: Homo sapiens
Category: Metabolic

Reactions among these elements
1. Dihydroxyacetone phosphate + NADH => Glycerol 3-phosphate + NAD; catalysed by Glycerol-3-phosphate dehydrogenase [NAD(+)], cytoplasmic (GPD1)
2. LysoPA(16:0/0:0) + Stearidonoyl-CoA => Coenzyme A + PA(16:0/18:4(6Z,9Z,12Z,15Z)); catalysed by 1-Acyl-sn-glycerol-3-phosphate acyltransferase epsilon

Proteins
Glycerol-3-phosphate dehydrogenase [NAD(+)], cytoplasmic (GPD1, P21695); 1-Acyl-sn-glycerol-3-phosphate acyltransferase epsilon (AGPAT5, Q9NUQ2); Phosphatidate cytidylyltransferase 2 (CDS2, O95674); CDP-diacylglycerol--glycerol-3-phosphate 3-phosphatidyltransferase, mitochondrial (PGS1, Q32NB8); Phosphatidylglycerophosphatase and protein-tyrosine phosphatase 1 (PTPMT1, Q8WUK0); Cardiolipin synthase (CRLS1, Q9UJA2); Glycerol-3-phosphate acyltransferase

Genes in the diagram
GPAM

Metabolites
CDP-DG(18:0/22:5(4Z,7Z,10Z,13Z,16Z)); Coenzyme A; Cytidine monophosphate; Cytidine triphosphate; Dihydroxyacetone phosphate; Glycerol 3-phosphate; Hydrogen Ion; LysoPA(16:0/0:0); NAD; NADH; PA(16:0/18:4(6Z,9Z,12Z,15Z)); PG(16:0/16:0); Phosphate; Pyrophosphate; Stearidonoyl-CoA; Water

Summary
Cardiolipin (CL) is an important component of the inner mitochondrial membrane where it constitutes about 20% of the total lipid composition. It is essential for the optimal function of numerous enzymes that are involved in mitochondrial energy metabolism (Wikipedia). Cardiolipin biosynthesis occurs mainly in the mitochondria, but there also exists an alternative synthesis route for CDP-diacylglycerol that takes place in the endoplasmic reticulum. This second route may supplement this pathway. All membrane-localized enzymes are coloured dark green in the image. First, dihydroxyacetone phosphate (or glycerone phosphate) from glycolysis is used by the cytosolic enzyme glycerol-3-phosphate dehydrogenase [NAD(+)] to synthesize sn-glycerol 3-phosphate. Second, the mitochondrial outer membrane enzyme glycerol-3-phosphate acyltransferase esterifies an acyl-group to the sn-1 position of sn-glycerol 3-phosphate to form 1-acyl-sn-glycerol 3-phosphate (lysophosphatidic acid or LPA). Third, the enzyme 1-acyl-sn-glycerol-3-phosphate acyltransferase converts LPA into phosphatidic acid (PA or 1,2-diacyl-sn-glycerol 3-phosphate) by esterifying an acyl-group to the sn-2 position of the glycerol backbone. PA is then transferred to the inner mitochondrial membrane to continue cardiolipin synthesis. Fourth, magnesium-dependent phosphatidate cytidylyltransferase catalyzes the conversion of PA into CDP-diacylglycerol. Fifth, CDP-diacylglycerol--glycerol-3-phosphate 3-phosphatidyltransferase synthesizes phosphatidylglycerophosphate (PGP). Sixth, phosphatidylglycerophosphatase and protein-tyrosine phosphatase dephosphorylates PGP to form phosphatidylglycerol (PG). Last, cardiolipin synthase catalyzes the synthesis of cardiolipin by transferring a phosphatidyl group from a second CDP-diacylglycerol to PG. It requires a divalent metal cation cofactor.

References
PMID 16678169, PMID 21173190, PMID 22409430, PMID 18238778, PMID 24549054, PMID 7772607, PMID 14702039, PMID 17974005